Citric acid cycle in Pseudobutyrivibrio ruminis AD2017
Subsystem of AGORA 1.03 Pseudobutyrivibrio ruminis AD2017, a genome-scale metabolic model of Pseudobutyrivibrio ruminis AD2017. It holds 9 reactions and 6 genes.

- Citrate + Coenzyme A + proton ⇌ Acetyl-CoA + Water + Oxaloacetate in the cytosol. Oxaloacetate synthase, reversible, encoded by g.208698.CDS.1764 or g.208698.CDS.1657.
- ITP(3-) + Oxaloacetate → carbon dioxide + IDP(3-) + Phosphoenolpyruvate in the cytosol. ITP oxaloacetate carboxy lyase adding ITP phosphoenolpyruvate forming, irreversible, encoded by g.208698.CDS.1060.
- ATP + Oxaloacetate ⇌ ADP + carbon dioxide + Phosphoenolpyruvate in the cytosol. phosphoenolpyruvate carboxykinase, encoded by g.208698.CDS.1203.
- Fumarate + Menaquinol 8 → Menaquinone 8 + Succinate in the cytosol. fumarate reductase, encoded by unknown gene and g.208698.CDS.517 and unknown genes.
- Flavin adenine dinucleotide oxidized + Succinate ⇌ Flavin adenine dinucleotide reduced + Fumarate in the cytosol. succinate dehydrogenase (EC 1.3.5.1), encoded by g.208698.CDS.517.
- 2-Demethylmenaquinol 8 + Fumarate → 2-Demethylmenaquinone 8 + Succinate in the cytosol. fumarate reductase (EC 1.3.99.1), encoded by unknown genes and g.208698.CDS.517 and unknown genes.
- Ubiquinone-8 + Succinate → Fumarate + Ubiquinol-8 in the cytosol. succinate dehydrogenase (irreversible), encoded by unknown genes and g.208698.CDS.517 and unknown genes.
- Fumarate + Ubiquinol-8 → Ubiquinone-8 + Succinate in the cytosol. fumarate reductase, no gene assigned.
- Fumarate + Water ⇌ (S)-malate(2-) in the cytosol. Fumarase (EC 4.2.1.2), encoded by g.208698.CDS.1383.